AGORA2 Acinetobacter baumannii AB TG2031: Vitamin B6 metabolism
Organism: Acinetobacter baumannii AB TG2031
10 reactions and 8 genes.

1. Erythrose 4-phosphate dehydrogenase (E4PD), EC 1.2.1.72
   D-Erythrose 4-phosphate + H2O + NAD+ <-> 4-Phospho-D-erythronate + 2 H+ + NADH  (cytosol)
   Genes: 1221280.3.1025.peg

2. Erythronate 4-phosphate (4per) dehydrogenase (PERD), EC 1.1.1.290
   4-Phospho-D-erythronate + NAD+ <-> H+ + NADH + 2-Oxo-3-hydroxy-4-phosphobutanoate  (cytosol)
   Genes: 1221280.3.139_3.peg

3. O-Phospho-4-hydroxy-L-threonine:2-oxoglutarate aminotransferase (OHPBAT), EC 2.6.1.52
   L-glutamate + 2-Oxo-3-hydroxy-4-phosphobutanoate <-> 2-Oxoglutarate + O-Phospho-4-hydroxy-L-threonine  (cytosol)
   Genes: 1221280.3.115.peg

4. 4-Hydroxy-L-threonine synthase (4HTHRS), EC 4.2.3.1
   H2O + O-Phospho-4-hydroxy-L-threonine -> 4-Hydroxy-L-threonine + phosphate  (cytosol)
   Genes: B777_RS0109335

5. NAD-dependent threonine 4-phosphate dehydrogenase (PHTHRDH), EC 1.1.1.262
   NAD+ + O-Phospho-4-hydroxy-L-threonine <-> 2-Amino-3-oxo-4-phosphonooxybutyrate + H+ + NADH  (cytosol)
   Genes: 1221280.3.1966_6.peg

6. pyridoxine 5-phosphate synthase (PDX5PSYN), EC 2.6.99.2
   3-Amino-2-oxopropyl phosphate + 1-deoxy-D-xylulose 5-phosphate -> 2 H2O + H+ + Pyridoxine 5-phosphate + phosphate  (cytosol)
   Genes: 1221280.3.47.peg

7. Pyridoxine 5-Phosphate Oxidase (PDX5PO), EC 1.4.3.5
   O2 + Pyridoxine 5-phosphate -> Hydrogen peroxide + Pyridoxal 5-phosphate  (cytosol)
   Genes: 1221280.3.3314.peg

8. pyridoxine 5-phosphate oxidase (anaerboic (PDX5PO2), EC 1.4.3.5
   NAD+ + Pyridoxine 5-phosphate -> H+ + NADH + Pyridoxal 5-phosphate  (cytosol)

9. Pyridoxine biosynthesis glutamine amidotransferase (PLPS), EC 2.4.2.-
   Glyceraldehyde 3-phosphate + L-glutamine + D-ribulose 5-phosphate(2-) -> L-glutamate + 3 H2O + H+ + phosphate + Pyridoxal 5-phosphate  (cytosol)

10. Pyridoxamine 5-Phosphate Oxidase (PYAM5POr), EC 1.4.3.5
   H2O + O2 + Pyridoxamine 5-phosphate -> Hydrogen peroxide + Ammonium + Pyridoxal 5-phosphate  (cytosol)
   Genes: B777_RS0117095